One subsystem of Path2Models BMID000000141125, a genome-scale metabolic model of Haliscomenobacter hydrossis (strain ATCC 27775 / DSM 1100 / LMG 10767 / O): 3 reactions and 3 genes.
The model assigns no subsystems; reactions are grouped by the KEGG pathway of their KEGG reaction, so a group may be only a fragment of its pathway. Arrows are two-way because the pipeline did not curate directions.

reaction | equation | compartment | EC | gene rule | PMID
Aldehyde:NAD+ oxidoreductase | H2O + perillyl aldehyde + NAD(+) ⇌ 2 H(+) + NADH(2-) + perillate | intracellular | 1.2.1.3 | Halhy_3783 or Halhy_4468 | -
trans-2-Methyl-5-isopropylhexa-2,5-dienoyl-CoA hydro-lyase | 3-Hydroxy-2,6-dimethyl-5-methylene-heptanoyl-CoA ⇌ trans-2-Methyl-5-isopropylhexa-2,5-dienoyl-CoA + H2O | intracellular | 4.2.1.17 | Halhy_1360 | -
cis-2-Methyl-5-isopropylhexa-2,5-dienoyl-CoA hydro-lyase | 3-Hydroxy-2,6-dimethyl-5-methylene-heptanoyl-CoA ⇌ cis-2-Methyl-5-isopropylhexa-2,5-dienoyl-CoA + H2O | intracellular | 4.2.1.17 | Halhy_1360 | -

Subsystem: Limonene and pinene degradation